Organism: Caenorhabditis elegans
Category: Metabolic

## Summary
A triglyceride (TG, triacylglycerol, TAG, or triacylglyceride) is an ester derived from glycerol and three fatty acids. Triglycerides are the main constituents of body fat in humans and other animals, as well as vegetable fat (Wikipedia). De novo biosynthesis of triglycerides is also known as the phosphatidic acid pathway. All membrane-localized enzymes are coloured dark green in the image. First, dihydroxyacetone phosphate (or glycerone phosphate) from glycolysis is used by the cytoplasmic enzyme glycerol-3-phosphate dehydrogenase [NAD(+)] to synthesize sn-glycerol 3-phosphate. Second, the mitochondrial outer membrane enzyme glycerol-3-phosphate acyltransferase esterifies an acyl-group to the sn-1 position of sn-glycerol 3-phosphate to form 1-acyl-sn-glycerol 3-phosphate (lysophosphatidic acid or LPA). The next three steps are localized to the endoplasmic reticulum membrane. The enzyme 1-acyl-sn-glycerol-3-phosphate acyltransferase converts LPA into phosphatidic acid (1,2-diacyl-sn-glycerol 3-phosphate) by esterifying an acyl-group to the sn-2 position of the glycerol backbone. Next, phosphatidate phosphatase catalyzes the conversion of phosphatidic acid into diacylglycerol. Last, the enzyme diacylglycerol O-acyltransferase synthesizes triacylglycerol from diacylglycerol and a fatty acyl-CoA.

## Reactions and transport
1. NADH + Dihydroxyacetone phosphate + Hydrogen Ion => NAD + Glycerol 3-phosphate; catalyst: Glycerol-3-phosphate dehydrogenase [NAD(+)], cytoplasmic (gpdh-2)
2. Isopentadecanoyl-CoA + Glycerol 3-phosphate => Coenzyme A + LPA(i-15:0/0:0); catalyst: Probable glycerol-3-phosphate acyltransferase, mitochondrial (acl-6)
3. Transport: LPA(i-15:0/0:0) [Mitochondrial Outer Membrane] => LPA(i-15:0/0:0) [Endoplasmic Reticulum Membrane]
4. LPA(i-15:0/0:0) + cis-Vaccenoyl-CoA => Coenzyme A + PA(i-15:0/18:1(11Z)); catalyst: Putative 1-acyl-sn-glycerol-3-phosphate acyltransferase acl-1 (acl-1)
5. Water + PA(i-15:0/18:1(11Z)) => DG(i-15:0/18:1(11Z)/0:0) + Phosphate; catalyst: LiPIN (Mammalian lipodystrophy associated) homolog (lpin-1)
6. Arachidonyl-CoA + DG(i-15:0/18:1(11Z)/0:0) => Coenzyme A + TG(i-15:0/18:1(11Z)/20:4(5Z,8Z,11Z,14Z)); catalyst: O-acyltransferase (mboa-2)

## Linked pathways
Glycolysis via Dihydroxyacetone phosphate

## Proteins
Probable glycerol-3-phosphate dehydrogenase 2 (gpdh-2, P34517); O-acyltransferase (mboa-2, Q9NCE1); LiPIN (Mammalian lipodystrophy associated) homolog (lpin-1, Q9XXT5); Putative 1-acyl-sn-glycerol-3-phosphate acyltransferase acl-1 (acl-1, Q93841); Probable glycerol-3-phosphate acyltransferase, mitochondrial (acl-6, Q22949)

## Metabolites
Arachidonyl-CoA; Coenzyme A; DG(i-15:0/18:1(11Z)/0:0); Dihydroxyacetone phosphate; Glycerol 3-phosphate; Hydrogen Ion; Isopentadecanoyl-CoA; LPA(i-15:0/0:0); NAD; NADH; PA(i-15:0/18:1(11Z)); Phosphate; TG(i-15:0/18:1(11Z)/20:4(5Z,8Z,11Z,14Z)); Water; cis-Vaccenoyl-CoA

## References
PMID 8944226, PMID 28978773, PMID 26121959

Pathway: De Novo Triacylglycerol Biosynthesis TG(i-15:0/18:1(11Z)/20:4(5Z,8Z,11Z,14Z)) (SMP0085676, PW086695)